Naphthalene degradation in an organism or community that the file does not name
Subsystem of Pseudomonas_SEED_model (davidarturolr/BCOM4102), a genome-scale metabolic model of an organism or community that the file does not name. It holds 7 reactions and 11 genes.
The model file names no subsystems; reactions are grouped by the subsystem or pathway that their identifiers have in BiGG, VMH, KEGG or MetaCyc, so a group may be only a fragment of its pathway.

1. rxn04723 (rxn04723_c0), EC 1.2.1.-
   H2O + NAD + 3-Methylsalicylaldehyde <=> NADH + 2 H+ + 3-Methylsalicylate  (cytosol_0)
   Genes: fig|6666666.757260.peg.614 or fig|6666666.757260.peg.1343

2. 2 naphthylmethanol NAD plus oxidoreductase (rxn04736_c0), EC 1.1.1.1
   NAD + (2-Naphthyl)methanol <=> NADH + H+ + 2-Naphthaldehyde  (cytosol_0)
   Genes: fig|6666666.757260.peg.2222 or fig|6666666.757260.peg.2826 or fig|6666666.757260.peg.1723 or fig|6666666.757260.peg.4942 or fig|6666666.757260.peg.1511 or fig|6666666.757260.peg.707 or fig|6666666.757260.peg.1127 or fig|6666666.757260.peg.3443 or fig|6666666.757260.peg.4944

3. rxn04737 (rxn04737_c0), EC 1.2.1.-
   H2O + NAD + 2-Naphthaldehyde <=> NADH + 2 H+ + 2-Naphthoic acid  (cytosol_0)
   Genes: fig|6666666.757260.peg.614 or fig|6666666.757260.peg.1343

4. salicylaldehyde:NAD+ oxidoreductase (rxn02107_c0), EC 1.2.1.-, 1.2.1.65
   H2O + NAD + Salicylaldehyde <=> NADH + 2 H+ + SALC  (cytosol_0)
   Genes: fig|6666666.757260.peg.614 or fig|6666666.757260.peg.1343

5. 1 hydroxymethylnaphthalene NAD plus oxidoreductase (rxn04726_c0), EC 1.1.1.1
   NAD + 1-Naphthalenemethanol <=> NADH + H+ + 1-Naphthaldehyde  (cytosol_0)
   Genes: fig|6666666.757260.peg.1127 or fig|6666666.757260.peg.4944 or fig|6666666.757260.peg.3443 or fig|6666666.757260.peg.2826 or fig|6666666.757260.peg.2222 or fig|6666666.757260.peg.707 or fig|6666666.757260.peg.1723 or fig|6666666.757260.peg.4942 or fig|6666666.757260.peg.1511

6. rxn04727 (rxn04727_c0), EC 1.2.1.-
   H2O + NAD + 1-Naphthaldehyde <=> NADH + 2 H+ + 1-Naphthoic acid  (cytosol_0)
   Genes: fig|6666666.757260.peg.1343 or fig|6666666.757260.peg.614

7. rxn04744 (rxn04744_c0), EC 1.2.1.-
   H2O + NAD + 4-Hydroxymethylsalicylaldehyde <=> NADH + 2 H+ + 4-Hydroxymethylsalicylate  (cytosol_0)
   Genes: fig|6666666.757260.peg.614 or fig|6666666.757260.peg.1343